137591.34 (emmamglass/ProbioticsAndWomensHealth), a genome-scale metabolic model of Weissella cibaria: subsystems with one or two reactions
The model file names no subsystems; reactions are grouped by the subsystem or pathway that their identifiers have in BiGG, VMH, KEGG or MetaCyc, so a group may be only a fragment of its pathway.
Gene identifiers with a prefix, such as llj:LG36_0836, appear to be sequence matches in KEGG and can belong to other species.

Benzoate degradation
1. 4-Carboxymuconolactone carboxy-lyase (rxn02483_c), EC 4.1.1.44
   4-Carboxymuconolactone + H+ → CO2 + 3-oxoadipate-enol-lactone  (cytosol)
   Genes: llj:LG36_0836 or wcb:AO080_07505 or aui:APT62_03570
2. 4-oxalocrotonate tautomerase (rxn02788_c), EC 5.3.2.-, 5.3.2.6
   2-Hydroxymuconate ⇌ 4-Oxalocrotonate  (cytosol)
   Genes: wcb:AO080_06235

Aminoacyl-tRNA biosynthesis
1. Glu-Trna(Gln):L-Glutamine Amido-Ligase(Adp-Forming) (rxn10534_c), EC 6.3.5.7
   Glu-tRNA(Gln) + H2O + ATP + L-Glutamine ⇌ Gln-tRNA(Gln) + ADP + Phosphate + L-Glutamate + H+  (cytosol)
   Genes: wcb:AO080_09660 or ert:EUR_22340 or hbu:Hbut_0927 or wcb:AO080_09655 or wcb:AO080_09665
2. Asp-tRNA(Asn):L-glutamine amido-ligase (ADP-forming) (rxn11595_c), EC 6.3.5.6
   Asn-tRNA(Asn) + ADP + Phosphate + L-Glutamate + 2 H+ ⇌ Asp-tRNA(Asn) + H2O + ATP + L-Glutamine  (cytosol)
   Genes: wcb:AO080_09660 or ert:EUR_22340 or wcb:AO080_09655 or wcb:AO080_09665

mannosylfructose biosynthesis
1. GDP-mannose: D-fructose-6-phosphate 2-alpha-D-mannosyltransferase (rxn15878_c), EC 2.4.1.246
   GDP-mannose + 6-O-phosphonato-beta-D-fructofuranose ⇌ GDP + Mannosylfructose 6-phosphate  (cytosol)
   Genes: maad:AZF01_03530

Cyanoamino acid metabolism
1. (R)-Prunasin beta-D-glucohydrolase (rxn15343_c), EC 3.2.1.118
   H2O + (R)-Prunasin ⇌ Mandelonitrile + ALPHA-D-GLUCOSE  (cytosol)
   Genes: wcb:AO080_00910 or now:GBF35_11770 or wcf:C6P13_02295 or noa:BKM31_32915
2. amygdalin beta-glucosidase (rxn15387_c), EC 3.2.1.117
   (R)-Prunasin + ALPHA-D-GLUCOSE ⇌ (R)-Amygdalin + H2O  (cytosol)
   Genes: wcb:AO080_00910 or now:GBF35_11770 or wcf:C6P13_02295 or noa:BKM31_32915

Phenylpropanoid biosynthesis
1. Beta-D-Glucosyl-2-Coumarinate Glucohydrolase (rxn33569_c), EC 3.2.1.21
   beta-D-Glucosyl-2-coumarinate + H2O ⇌ 2-Coumarinate + beta-D-Glucose  (cytosol)
   Genes: wcb:AO080_00910 or now:GBF35_11770 or wcf:C6P13_02295 or noa:BKM31_32915

Butirosin and neomycin biosynthesis
1. FMNH2:NAD+ oxidoreductase (rxn03974_c), EC 1.5.1.-, 1.5.1.29, 1.5.1.39
   FMNH2 + NAD ⇌ FMN + NADH + H+  (cytosol)
   Genes: lje:BUE77_07795 or wcb:AO080_04595
2. FMN reductase (rxn13939_c), EC 1.5.1.-, 1.5.1.29, 1.5.1.38
   NADPH + FMN + H+ ⇌ NADP + FMNH2  (cytosol)
   Genes: wcb:AO080_04595

N-Glycan biosynthesis
1. GDPmannose:dolichyl-phosphate O-beta-D-mannosyltransferase (rxn05918_c), EC 2.4.1.83
   Dolichyl phosphate + H+ + GDP-mannose ⇌ Dolichyl phosphate D-mannose + GDP  (cytosol)
   Genes: osp:Odosp_2481 or mag:amb1082 or fnu:FN1094

Geraniol degradation
1. 3-hydroxy-5-methylhex-4-enoyl-CoA:NAD+ oxidoreductase (rxn07883_c), EC 1.1.1.35
   3-Hydroxy-5-methylhex-4-enoyl-CoA + NAD ⇌ 5-Methyl-3-oxo-4-hexenoyl-CoA + NADH + H+  (cytosol)
   Genes: wcb:AO080_11835

Clavulanic acid biosynthesis
1. clavulanate:NADP+ oxidoreductase (rxn14321_c)
   Clavulanate-9-aldehyde + NADPH + H+ ⇌ Clavulanate + NADP  (cytosol)
   Genes: svi:Svir_33490

Streptomycin biosynthesis
1. Hexokinase (rxn34232_c), EC 2.7.1.1, 2.7.1.2
   ATP + D-Glucose ⇌ D-glucose-6-phosphate + ADP + H+  (cytosol)
   Genes: wcb:AO080_04490 or jag:GJA_2998 or vil:CFK37_10350 or rix:RO1_11970 or myl:C3E77_01360
2. Myo-Inositol-1(Or 4)-Monophosphatase (rxn28001_c), EC 3.1.3.25
   Inositol 3-phosphate + H2O → Phosphate + L-Inositol  (cytosol)
   Genes: wcb:AO080_07950

Steroid degradation
1. epiandrosterone:NAD+ oxidoreductase (rxn16803_c), EC 1.1.1.51
   Epiandrosterone + NAD ⇌ Androstanedione + NADH + H+  (cytosol)
   Genes: ooe:OEOE_0242
2. Dehydroepiandrosterone:Nad+ Oxidoreductase (rxn16804_c), EC 1.1.1.145, 1.1.1.51
   NAD + DHA ⇌ 5-Androstene-3,17-dione + NADH + H+  (cytosol)
   Genes: ooe:OEOE_0242

Limonene and pinene degradation
1. 4-isopropenyl-7-methyloxepan-2-one lactonohydrolase (rxn14136_c), EC 3.1.1.83
   (4S,7R)-4-Isopropenyl-7-methyl-2-oxo-oxepanone + H2O → (3S)-6-Hydroxy-3-isopropenyl-heptanoate + H+  (cytosol)
   Genes: lmoi:VV02_16325 or pre:PCA10_22420 or brev:E7T10_04630

Caprolactam degradation
1. epsilon-Caprolactone lactonohydrolase (rxn02663_c), EC 3.1.1.-, 3.1.1.17
   2-Oxepanone + H2O → 6-Hydroxyhexanoate + H+  (cytosol)
   Genes: lmoi:VV02_16325 or pre:PCA10_22420 or gmr:GmarT_39380 or brev:E7T10_04630

Ether lipid metabolism
1. R07385 (rxn33140_c), EC 3.1.4.4
   Plasmenylethanolamine + H2O ⇌ Aminoethanol + 2-Acyl-1-(1-alkenyl)-sn-glycero-3-phosphate + H+  (cytosol)
   Genes: dwd:DSCW_55880

Valine, leucine and isoleucine biosynthesis
1. Acetolactate Synthase (rxn27667_c), EC 2.2.1.6
   Pyruvate + H+ + 2-Oxobutyrate ⇌ CO2 + 2-Aceto-2-hydroxybutanoate  (cytosol)
   Genes: wcb:AO080_04350
2. (S)-2-acetolactate pyruvate-lyase (carboxylating) (rxn30334_c), EC 2.2.1.6, 4.1.3.18
   2 Pyruvate + H+ → CO2 + (2S)-2-hydroxy-2-methyl-3-oxobutanoate  (cytosol)
   Genes: wcb:AO080_04350

Isoflavonoid biosynthesis
1. 2',7-dihydroxy-4',5'-methylenedioxyisoflavone reductase (rxn38372_c), EC 1.3.1.45
   Vestitone + NADP ⇌ 2'-Hydroformononetin + NADPH + 2 H+  (cytosol)
   Genes: dax:FDQ92_13150

Biosynthesis of type II polyketide products
1. rxn04527 (rxn04527_c)
   (S)-DNPA + 2 H+ ⇌ 5-Deoxodihydrokalafungin  (cytosol)
   Genes: sdv:BN159_2506
2. R09354 (rxn16195_c)
   Plicamycin → 4'-keto-mithramycin + 2 H+  (cytosol)
   Genes: ag:CAK50787

lactose degradation II
1. 3-Ketolactose Hydrolase (rxn38162_c), EC 3.2.1.23
   3-Ketolactose + H2O ⇌ 3-Keto-beta-D-galactose + beta-D-Glucose  (cytosol)
   Genes: grc:GI584_08315 or wcb:AO080_08470 or wcb:AO080_08475

Sphingolipid metabolism
1. R06099 (rxn15402_c), EC 3.2.1.23
   LacCer + H2O ⇌ alpha-D-Galactose + Glucocerebroside  (cytosol)
   Genes: grc:GI584_08315 or wcb:AO080_08470 or wcb:AO080_08475
2. Sulfatide sulfohydrolase (rxn06798_c), EC 3.1.6.1, 3.1.6.8
   Sulfatide + H2O ⇌ Cerebroside + Sulfate + H+  (cytosol)
   Genes: vir:X953_15095

Synthesis and degradation of ketone bodies
1. Hydroxymethylglutaryl Coa Synthase, Mitochondrial (rxn30395_c), EC 2.3.3.10, 4.1.3.5
   H2O + Acetyl-CoA + Acetoacetyl-CoA → HMG-CoA + CoA + H+  (cytosol)
   Genes: wcb:AO080_06480

Metabolism of xenobiotics by cytochrome P450
1. Trichloroethanol:NAD+ oxidoreductase (rxn32682_c), EC 1.1.1.1
   Chloral hydrate + NADH + H+ ⇌ Trichloroethanol + H2O + NAD  (cytosol)
   Genes: lca:LSEI_2787 or lkf:DNL43_05005 or wcb:AO080_00790 or nzo:SAMEA4504057_0298 or efa:EF0111 or reh:H16_B1699
2. 1,2-Dihydronaphthalene-1,2-diol dehydrogenase (rxn32876_c), EC 1.3.1.20
   1,2-Dihydronaphthalene-1,2-diol + NADP → 1,2-Naphthalenediol + NADPH + H+  (cytosol)
   Genes: pkb:B4V02_20495

Chloroalkane and chloroalkene degradation
1. cis-3-Chloro-2-propene-1-ol:NAD+ oxidoreductase (rxn14089_c), EC 1.1.1.1
   cis-3-Chloro-2-propene-1-ol + NAD ⇌ cis-3-Chloroallyl aldehyde + NADH + H+  (cytosol)
   Genes: lca:LSEI_2787 or lkf:DNL43_05005 or wcb:AO080_03240 or wcb:AO080_00790 or nzo:SAMEA4504057_0298 or efa:EF0111 or reh:H16_B1699
2. Reduced Ferredoxin:Acetylene Oxidoreductase (Atp-Hydrolysing) (rxn06926_c), EC 1.18.6.1
   Ethyne + H2O + ATP + H+ + Reducedferredoxin ⇌ Ethylene + ADP + Phosphate + Oxidizedferredoxin  (cytosol)
   Genes: tmb:Thimo_3245

Naphthalene degradation
1. Alcohol:Nad+ Oxidoreductase (rxn31891_c), EC 1.1.1.1
   (2-Naphthyl)methanol + NAD ⇌ 2-Naphthaldehyde + NADH + H+  (cytosol)
   Genes: lca:LSEI_2787 or lkf:DNL43_05005 or wcb:AO080_03240 or wcb:AO080_00790 or nzo:SAMEA4504057_0298 or efa:EF0111 or reh:H16_B1699
2. 1-Hydroxymethylnaphthalene:Nad+ Oxidoreductase (rxn04726_c), EC 1.1.1.1
   1-Naphthalenemethanol + NAD ⇌ 1-Naphthaldehyde + NADH + H+  (cytosol)
   Genes: lca:LSEI_2787 or lkf:DNL43_05005 or wcb:AO080_03240 or wcb:AO080_00790 or nzo:SAMEA4504057_0298 or efa:EF0111 or reh:H16_B1699

Tyrosine metabolism
1. 3,4-Dihydroxyphenylglycolaldehyde Reductase (rxn38318_c), EC 1.1.1.1
   3,4-Dihydroxymandelaldehyde + NADH + H+ ⇌ 3,4-Dihydroxyphenylethyleneglycol + NAD  (cytosol)
   Genes: lca:LSEI_2787 or lkf:DNL43_05005 or wcb:AO080_03240 or wcb:AO080_00790 or nzo:SAMEA4504057_0298 or efa:EF0111 or reh:H16_B1699
2. 4-Hydroxyphenylpyruvate:oxygen oxidoreductase (decarboxylating) (rxn00033_c), EC 1.2.3.13
   2 p-hydroxyphenylpyruvate + O2 → 2 4-Hydroxyphenylacetate + 2 CO2  (cytosol)

Styrene degradation
1. Acrylamidase (rxn38278_c), EC 3.5.1.4
   Acrylamide + H2O → Acrylate + NH3  (cytosol)
   Genes: lagg:B0E33_10030 or fbt:D770_25305 or wcb:AO080_10560
2. rxn03798 (rxn03798_c), EC 2.8.3.1
   Acetate + Lactoyl-CoA ⇌ Acetyl-CoA + L-Lactate  (cytosol)
   Genes: wcb:AO080_02565

ribose phosphorylation
1. D-Ribose Pyranase (rxn11775_c), EC 5.-.-.-, 5.4.99.-, 5.4.99.62
   Ribose ⇌ beta-D-Ribofuranose  (cytosol)
   Genes: wcb:AO080_11050

glycerol degradation V
1. Phosphoenolpyruvate:glycerone phosphotransferase (rxn00745_c), EC 2.7.1.121
   Phosphoenolpyruvate + Glycerone → Pyruvate + Glycerone-phosphate  (cytosol)
   Genes: arca:HC352_05765

base-degraded thiamine salvage
1. 4-amino-5-aminomethyl-2-methylpyrimidine aminohydrolase (rxn16839_c), EC 3.5.99.2
   NH3 + Toxopyrimidine → (4-amino-2-methylpyrimidin-5-yl)methanaminium + H2O + H+  (cytosol)
   Genes: wcb:AO080_07305

Arachidonic acid metabolism
1. Glutathione: 15-HPETE oxidoreductase (rxn04841_c), EC 1.11.1.9
   15(S)-HPETE + 2 GSH → 15(S)-HETE + H2O + Oxidized glutathione  (cytosol)
   Genes: wcb:AO080_00360
2. Glutathione: 5-HPETE oxidoreductase (rxn04840_c), EC 1.11.1.9
   5(S)-HPETE + 2 GSH → 5-HETE + H2O + Oxidized glutathione  (cytosol)
   Genes: wcb:AO080_00360

Glycosphingolipid biosynthesis - ganglio series
1. N-Acetyl-D-galactosaminyl-(N-acetylneuraminyl)-D-galactosyl-D- glucosylceramide N-acetylhexosaminohydrolase (rxn15478_c), EC 3.2.1.52
   GM2 + H2O ⇌ N-Acetyl-beta-D-galactosamine + GM3  (cytosol)
   Genes: gdj:Gdia_1396

molybdenum cofactor biosynthesis
1. Adenylyl-Molybdopterin:Molybdate Molybdate Transferase (Amp-Forming) (rxn16583_c), EC 2.10.1.1
   Molybdate + 5'-O-{[({[(5aR,8R,9aR)-2-amino-4-oxo-6-sulfanyl-7-sulfido-3,5,5a,8,9a,10-hexahydro-4H-pyrano[3,2-g]pteridin-8-yl]methoxy}phosphinato)oxy]phosphinato}adenosine + H+ ⇌ Mo-molybdopterin + H2O + AMP  (cytosol)
   Genes: aai:AARI_04680 or iva:Isova_2221 or lxl:KDY119_02433

Biosynthesis of type II polyketide backbone
1. R09259 (rxn16119_c)
   3,5,7,9,11,13,15-Heptaoxo-hexadecanoyl-[acp] ⇌ 7,9,12-Octaketide intermediate 1  (cytosol)
   Genes: svi:Svir_33710

superpathway of (Kdo)2-lipid A biosynthesis
1. D-Arabinose-5-Phosphate Aldose-Ketose-Isomerase (rxn32044_c), EC 5.3.1.13
   D-Ribulose5-phosphate ⇌ D-Arabinose5-phosphate  (cytosol)
   Genes: gan:UMN179_00106

Biosynthesis of unsaturated fatty acids
1. rxn07573 (rxn07573_c), EC 1.1.1.-
   3-Oxostearoyl-CoA + NADPH + H+ ⇌ 3-Hydroxystearoyl-CoA + NADP  (cytosol)
   Genes: wcb:AO080_10030 or aaus:EP12_08740 or wcb:AO080_08485 or grs:C7S20_14120

Taurine and hypotaurine metabolism
1. Acetyl-Coa:Phosphate Acetyltransferase (rxn34298_c), EC 2.3.1.8
   Phosphate + Acetyl-CoA ⇌ CoA + Acetylphosphate  (cytosol)
   Genes: wcb:AO080_10495
2. Acetate Kinase (Ec:2.7.2.1) (rxn34299_c), EC 2.7.2.15
   ATP + Acetate ⇌ ADP + Acetylphosphate  (cytosol)
   Genes: achr:C2U31_11105 or wcb:AO080_08595 or wcb:AO080_05815

Xylene degradation
1. 2-Hydroxy-5-Methyl-Cis,Cis-Muconate 2-Oxo-5-Methyl-Cis-Muconate Isomerase (rxn03690_c), EC 5.3.2.-
   2-Hydroxy-5-methyl-cis,cis-muconate ⇌ 2-Oxo-5-methyl-cis-muconate  (cytosol)
   Genes: wcb:AO080_06235

Biosynthesis of ansamycins
1. 1-deoxy-1-imino-D-erythrose 4-phosphate synthase (rxn38499_c), EC 2.2.1.1
   Aminofructose 6-phosphate + ribose-5-phosphate ⇌ Iminoerythrose 4-phosphate + Sedoheptulose7-phosphate  (cytosol)
   Genes: apv:Apar_0129

Carbon fixation in photosynthetic organisms
1. Transketolase, Putative (rxn31366_c), EC 2.2.1.1
   D-fructose-6-phosphate + Glyceraldehyde3-phosphate ⇌ D-Erythrose4-phosphate + D-Xylulose5-phosphate  (cytosol)
   Genes: apv:Apar_0129
2. D-fructose-6-phosphate D-erythrose-4-phosphate-lyase (adding phosphate, acetyl-phosphate-forming) (rxn15060_c), EC 4.1.2.22
   6-O-phosphonato-beta-D-fructofuranose + Phosphate → H2O + Acetylphosphate + D-Erythrose4-phosphate  (cytosol)
   Genes: wcb:AO080_03130

cyanate degradation
1. Carbonic acid hydro-lyase (rxn37640_c), EC 4.2.1.1
   H+ + H2CO3 ⇌ H2O + CO2  (cytosol)
   Genes: wcb:AO080_05530

D-Arginine and D-ornithine metabolism
1. D-Arginine:2-oxoglutarate aminotransferase (rxn06281_c), EC 2.6.1.21
   D-Arginine + 2-Oxo acid ⇌ 2-Oxo-5-guanidinopentanoate + D-Amino acid  (cytosol)
   Genes: wcb:AO080_00345
2. D-Ornithine:2-oxoglutarate aminotransferase (rxn06168_c), EC 2.6.1.21
   D-Ornithine + 2-Oxo acid ⇌ 2-Oxo-5-aminovalerate + D-Amino acid  (cytosol)
   Genes: wcb:AO080_00345

Lysine degradation
1. D-Lysine:2-oxocarboxylate aminotransferase (rxn11968_c), EC 2.6.1.21
   D-Lysine + 2-Oxo acid ⇌ 2-Oxo-6-aminocaproate + D-Amino acid  (cytosol)
   Genes: wcb:AO080_00345

citrate lyase activation
1. Atp:3'-Dephospho-Coa 5-Triphosphoribosyltransferase (rxn09320_c), EC 2.4.2.52, 2.7.8.25
   ATP + Dephospho-CoA ⇌ 2'-(5''-triphosphoribosyl)-3'-dephospho-CoA + Adenine  (cytosol)
   Genes: auh:AWM75_07060

Fluorobenzoate degradation
1. 5-fluoromuconolactone lactonohydrolase (rxn07908_c), EC 3.1.1.45
   5-Fluoromuconolactone + H2O ⇌ F- + 2 H+ + Maleylacetate  (cytosol)
   Genes: llu:AKJ09_01258
2. 4-fluoromuconolactone lactonohydrolase (rxn07909_c), EC 3.1.1.45
   4-Fluoromuconolactone + H2O ⇌ 2 H+ + F- + Maleylacetate  (cytosol)
   Genes: llu:AKJ09_01258

Toluene degradation
1. Dienelactone Hydrolase (rxn16084_c), EC 3.1.1.45
   2-Chloro-5-methyl-cis-dienelactone + H2O ⇌ 2-Chloro-5-methylmaleylacetate + H+  (cytosol)
   Genes: llu:AKJ09_01258
2. Dienelactone Hydrolase (rxn16082_c), EC 3.1.1.45
   3-Chloro-2-methylmaleylacetate + H+ → 3-Chloro-2-methyldienelactone + H2O  (cytosol)
   Genes: llu:AKJ09_01258

beta-Alanine metabolism
1. 3-Hydroxypropionyl-CoA hydro-lyase (rxn32064_c), EC 4.2.1.116, 4.2.1.17
   3-Hydroxypropanoyl-CoA ⇌ Acrylyl-CoA + H2O  (cytosol)
   Genes: dex:HWD60_13890

unsaturated, even numbered fatty acid beta-oxidation
1. Atech2 (rxn32636_c), EC 4.2.1.119, 4.2.1.17, 4.2.1.55
   3-Hydroxybutanoyl-CoA ⇌ H2O + Crotonyl-CoA  (cytosol)
   Genes: dex:HWD60_13890

Ascorbate and aldarate metabolism
1. L-Gulono-1,4-lactone lactonohydrolase (rxn32924_c), EC 3.1.1.17, 3.1.1.25
   L-Gulonolactone + H2O ⇌ Gulonate + H+  (cytosol)
   Genes: gmr:GmarT_39380

Biosynthesis of vancomycin group antibiotics
1. rxn04482 (rxn04482_c)
   (S)-4-Hydroxymandelate + FMN ⇌ 4-Hydroxybenzoylformate + FMNH2  (cytosol)
   Genes: mrm:A7982_09601

4-aminophenol degradation
1. benzene-1,4-diol synthase (rxn42899_c), EC 3.5.4.-
   p-Aminophenol + H2O + H+ ⇌ NH3 + Quinol  (cytosol)

Carbon fixation pathways in prokaryotes
1. rxn40099_c
   CO + CoA + 5-Methyltetrahydrofolate → Acetyl-CoA + H+ + Tetrahydrofolate  (cytosol)

rubber biosynthesis
1. Farnesyl Diphosphate:Isopentenyl Diphosphate Farnesyl Cistransferase (rxn03843_c), EC 2.5.1.-
   Isopentenyldiphosphate + Farnesyldiphosphate → trans,trans,cis-Geranylgeranyl diphosphate + PPi + H+  (cytosol)

nitrate reduction I (denitrification)
1. Trans-Rxn0-239.Cp (rxn09004_c)
   Nitrite [extracellular] + Nitrate [extracellular] ⇌ Nitrite [cytosol] + Nitrate [cytosol]

L-methionine biosynthesis IV (archaea)
1. rxn41427_c, EC 2.8.1.m
   2 Reduced-ferredoxins + 3 H+ + H2S + L-Aspartate4-semialdehyde ⇌ 2 Oxidized-ferredoxins + H2O + Homocysteine  (cytosol)

enterobacterial common antigen biosynthesis
1. Udp-N-Acetyl-D-Glucosamine:Undecaprenyl-Phosphate N-Acetyl-D-Glucosamine Phosphotransferase (rxn08040_c), EC 2.7.8.33
   UDP-N-acetylglucosamine + Undecaprenylphosphate ⇌ Undecaprenyl diphospho N-acetyl-glucosamine + UMP  (cytosol)

L-leucine degradation I
1. 4-Methyl-2-Oxopentanoate:Nad+ Oxidoreductase (Coa-Mehtylpropanoylating) (rxn01207_c), EC 1.2.1.25
   NAD + CoA + 4MOP ⇌ Isovaleryl-CoA + NADH + CO2  (cytosol)

iron reduction and absorption
1. RXN-9458.ce (rxn25583_c)
   2 Fe2+ [extracellular] ⇌ 2 Fe2+ [cytosol]

oxalate degradation I
1. rxn45616_c, EC 1.2.7.10
   Oxalate + 2 Oxidized-ferredoxins ⇌ 2 CO2 + 2 Reduced-ferredoxins  (cytosol)

Bisphenol degradation
1. aryl-ester hydrolase (rxn04702_c), EC 3.1.1.-, 3.1.1.2
   H2O + 4-Hydroxyphenylacetate ⇌ Acetate + Quinol  (cytosol)

reductive acetyl coenzyme A pathway I (homoacetogenic bacteria)
1. rxn40505_c, EC 1.2.7.4
   H2O + CO + 2 Oxidized-ferredoxins ⇌ CO2 + 3 H+ + 2 Reduced-ferredoxins  (cytosol)

poly(ribitol phosphate) wall teichoic acid biosynthesis I (B. subtilis)
1. Udp-N-Acetyl-D-Mannosamine:N-Acetyl-Beta-D-Glucosaminyldiphosphoundecaprenol Beta-1,4-N-Acetylmannosaminyltransferase (rxn03852_c), EC 2.4.1.187
   Undecaprenyl diphospho N-acetyl-glucosamine + UDP-N-acetyl-D-mannosamine ⇌ N-Acetyl-beta-D-mannosaminyl-1,4-N-acetyl-D- glucosaminyldiphosphoundecaprenol + UDP  (cytosol)

nitrite-dependent anaerobic methane oxidation
1. R09996 (rxn16842_c)
   2 NO ⇌ O2 + N2  (cytosol)

hydrogen sulfide biosynthesis I
1. RXN0-6945 (rxn26463_c)
   H+ + Mercaptopyruvate ⇌ Pyruvate + H2S  (cytosol)

nitrate reduction V (assimilatory)
1. Nitrite reductase (NAD(P)H) (rxn26394_c), EC 1.7.1.4
   4 H+ + Nitrite + 3 NADH-P-OR-NOP ⇌ 2 H2O + NH3 + 3 NAD(P)+  (cytosol)

L-lysine biosynthesis I
1. L-Aspartate-4-Semialdehyde Hydro-Lyase (Adding Pyruvate And Cyclizing) (rxn01644_c), EC 4.2.1.52
   Pyruvate + L-Aspartate4-semialdehyde → Dihydrodipicolinate + 2 H2O + H+  (cytosol)

Monoterpenoid biosynthesis
1. Geranyl-Diphosphate Diphosphate-Lyase [Cyclizing, (-)-Endo-Fenchol-Forming] (rxn01467_c), EC 4.2.3.10
   H2O + Geranyldiphosphate ⇌ Fenchyl alcohol + PPi + H+  (cytosol)

hydrogen production I
1. bifurcating [FeFe] hydrogenase (rxn22535_c), EC 1.12.1.4
   NAD + 2 H2 + 2 Oxidized-ferredoxins ⇌ NADH + 3 H+ + 2 Reduced-ferredoxins  (cytosol)

archaetidylserine and archaetidylethanolamine biosynthesis
1. rxn45744_c
   (2S)-2,3-bis{[(3R,7R,11R)-3,7,11,15-tetramethylhexadecyl]oxy}propyl phosphate + 16 Oxidized-ferredoxins ⇌ 2,3-Bis-O-(geranylgeranyl)glycerol 1-phosphate + 16 H+ + 16 Reduced-ferredoxins  (cytosol)
2. rxn46348_c, EC 1.3.1.101
   8 NAD(P)+ + (2S)-2,3-bis{[(3R,7R,11R)-3,7,11,15-tetramethylhexadecyl]oxy}propyl phosphate ⇌ 8 H+ + 2,3-Bis-O-(geranylgeranyl)glycerol 1-phosphate + 8 NADH-P-OR-NOP  (cytosol)